Tetrahydrobiopterin metabolism in Acinetobacter baumannii AB TG2031
Subsystem of AGORA2 Acinetobacter baumannii AB TG2031, a genome-scale metabolic model of Acinetobacter baumannii AB TG2031, version 2.01. It holds 3 reactions and 3 genes.

1. 6, 7-Dihydropteridine Reductase (DHPR), EC 1.5.1.34
   6,7-dihydrobiopterin + proton + Nicotinamide adenine dinucleotide - reduced -> Nicotinamide adenine dinucleotide + 5,6,7,8-tetrahydrobiopterin  (cytosol)
   Genes: B777_RS0108750 or B777_RS0100730

2. GTP Cyclohydrolase I (GTPCI), EC 3.5.4.16
   GTP + Water -> 7,8-dihydroneopterin 3-triphosphate(4-) + Formate + proton  (cytosol)
   Genes: 1221280.3.2408_1.peg

3. NADPH:6, 7-Dihydropteridine Oxidoreductase Ec:1.5.1.34 (r0398)
   6,7-dihydrobiopterin + proton + Nicotinamide adenine dinucleotide phosphate - reduced -> Nicotinamide adenine dinucleotide phosphate + 5,6,7,8-tetrahydrobiopterin  (cytosol)
   Genes: B777_RS0100730 or B777_RS0108750